The Consensus Genome-Scale Metabolic Model of Yeast (hongzhonglu/digital_cell_course): Sulfur metabolism
Organism: Saccharomyces cerevisiae S288C
14 reactions and 12 genes.

1. thiosulfate:cyanide sulfurtranserase (r_4326), EC 2.8.1.1, 2.8.1.-
   hydrogen cyanide + thiosulfate <-> 2 H+ + sulphite + thiocyanate  (mitochondrion)
   Genes: TUM1 [YOR251C] or RDL1 [YOR285W] or RDL2 [YOR286W]
   Note: added after new annotation (PR #142) | MetaNetX ID curated (PR #220) | model.S(606,3687) curated (PR #222)

2. hypotaurine:NAD+ oxidoreductase (r_4354), EC 1.8.1.3
   H2O + NAD + hypotaurine -> H+ + NADH + taurine  (cytoplasm)
   Note: added after the Biolog update (PR #149); rhea:17385;cysteamine S-phosphate_P Source

3. taurine dioxygenase (r_1029), EC 1.14.11.-
   2-oxoglutarate + oxygen + taurine -> aminoacetaldehyde + carbon dioxide + H+ + succinate + sulphite  (cytoplasm)
   Genes: JLP1 [YLL057C]
   Evidence: PMID 10482536

4. alkanesulfonate dioxygenase (r_4706)
   2-oxoglutarate + oxygen + alkanesulfonate <-> aminoacetaldehyde + carbon dioxide + succinate + sulphite  (cytoplasm)
   Genes: JLP1 [YLL057C]
   Note: Sulfur volatiles curation (PR #296)

5. sulfite reductase (NADPH2) (r_1027), EC 1.8.1.2
   4 H+ + 3 NADPH + sulphite -> 3 H2O + hydrogen sulfide + 3 NADP(+)  (cytoplasm)
   Genes: MET10 [YFR030W] and MET5 [YJR137C]
   Note: model.S(601,786) curated (PR #222)

6. Hydrogen sulfide oxidation (r_4481)
   hydrogen sulfide + 2 oxygen -> H+ + sulphate  (cytoplasm)
   Note: added after the Biolog update (PR #149); general sulfur metabolism_S Source

7. sulfate adenylyltransferase (ADP) (r_1026), EC 2.7.7.5, 2.7.7.53
   ADP + H+ + sulphate -> 5'-adenylyl sulfate + phosphate  (cytoplasm)
   Genes: APA1 [YCL050C]
   Evidence: PMID 2556364

8. adenylyl-sulfate kinase (r_0154), EC 2.7.1.25
   5'-adenylyl sulfate + ATP -> 3'-phospho-5'-adenylyl sulfate + ADP + H+  (cytoplasm)
   Genes: MET14 [YKL001C]
   Evidence: PMID 1654509

9. phosphoadenylyl-sulfate reductase (thioredoxin) (r_0883), EC 1.8.4.8
   3'-phospho-5'-adenylyl sulfate + TRX1 -> adenosine 3',5'-bismonophosphate + H+ + sulphite + TRX1 disulphide  (cytoplasm)
   Genes: (TRX2 [YGR209C] and MET16 [YPR167C]) or (TRX1 [YLR043C] and MET16 [YPR167C])
   Evidence: PMID 2203779
   Note: model.S(601,680) curated (PR #222)

10. 3',5'-bisphosphate nucleotidase (r_0032), EC 3.1.3.7
   adenosine 3',5'-bismonophosphate + H2O -> AMP + phosphate  (cytoplasm)
   Genes: MET22 [YOL064C]
   Evidence: PMID 7809627

11. 3-mercaptopyruvate sulfurtransferase (r_4703), EC 2.8.1.2
   TRX1 + 3-mercaptopyruvate <-> hydrogen sulfide + pyruvate + TRX1 disulphide  (cytoplasm)
   Genes: TUM1 [YOR251C]
   Note: Sulfur volatiles curation (PR #296)

12. trithionate thiosulfohydrolase (r_4707), EC 3.12.1.1
   H2O + trithionate <-> sulphate + thiosulfate  (cytoplasm)
   Note: Sulfur volatiles curation (PR #296)

13. FMNH2-dependent alkanesulfonate monooxygenase (r_4432), EC 1.14.14.5
   FMNH2 + oxygen + 2-hydroxyethane-1-sulfonate -> FMN + glycolaldehyde + 2 H+ + H2O + sulphite  (cytoplasm)
   Note: added after the Biolog update (PR #149); rhea:29715;2-hydroxyethane-1-sulfonate_S Source | model.S(601,3793) curated (PR #222)

14. L-cysteine:2-oxoglutarate aminotransferase (r_4702), EC 2.6.1.1
   2-oxoglutarate + L-cysteine <-> L-glutamate + 3-mercaptopyruvate  (cytoplasm)
   Note: Sulfur volatiles curation (PR #296)

Genes: MET22, MET14, TRX2, MET16, TRX1, APA1, MET10, MET5, JLP1, TUM1, RDL1, RDL2